Pseudomonas aeruginosa UCBPP-PA14 (sidrho/Capstone-modeling): Lysine degradation
Organism: Pseudomonas aeruginosa UCBPP-PA14
5 reactions and 1 gene.

1. Lysine decarboxylase (rxn00322), EC 4.1.1.18
   L-Lysine + H+ -> CO2 + Cadaverine  (default)
   Genes: adi [PA14_41020]

2. Diamine oxidase (rxn13825)
   O2 + Cadaverine -> NH3 + H2O2 + Piperideine  (default)
   Note: *ASB 03/27/14 - tentative subsystem assignment

3. delta-aminovalerate aminotransferase (rxn13789), EC 2.6.1.48
   2-Oxoglutarate + delta-aminovalerate <-> L-Glutamate + 2 H+ + 5-Oxopentanoate  (default)

4. glutarate-semialdehyde:NAD+ oxidoreductase (rxn01729), EC 1.2.1.20
   H2O + NAD + 5-Oxopentanoate -> NADH + 2 H+ + Glutarate  (default)

5. Glutaryl-CoA synthetase (rxn01730), EC 6.2.1.6
   ATP + CoA + Glutarate <-> ADP + Phosphate + Glutaryl-CoA  (default)